One subsystem of iNP636_Coleaginosus_ATCC20509 (nhungpham1707/Cutaneo_GEM), a genome-scale metabolic model of Yarrowia lipolytica CLIB122: 3 reactions.
The model file names no subsystems; reactions are grouped by the subsystem or pathway that their identifiers have in BiGG, VMH, KEGG or MetaCyc, so a group may be only a fragment of its pathway.

1. palmitoyl-CoA desaturase (n-C16:0CoA -> n-C16:1CoA)
   NADPH + oxygen + palmitoyl-CoA + H+ => NADP(+) + 2 H2O + hexadec-2-enoyl-CoA  ([endoplasmic reticulum])

2. stearoyl-CoA desaturase (n-C18:0CoA -> n-C18:1CoA)
   NADPH + oxygen + H+ + stearoyl-CoA => NADP(+) + oleoyl-CoA + 2 H2O  ([endoplasmic reticulum])

3. Oleoyl-CoA desaturase (n-C18:1CoA -> n-C18:2CoA)
   NADPH + oleoyl-CoA + oxygen + H+ => NADP(+) + 2 H2O + octadec-9-ynoyl-CoA  ([endoplasmic reticulum])

Subsystem: Fatty acid desaturation in ER